One subsystem of BC05_46 (blhansen/GEM_method_review), a genome-scale metabolic model of an organism or community that the file does not name: 3 reactions and 5 genes.
The model file names no subsystems; reactions are grouped by the subsystem or pathway that their identifiers have in BiGG, VMH, KEGG or MetaCyc, so a group may be only a fragment of its pathway.

- (5Z,9E,14Z)-(8xi,11R,12S)-11,12-epoxy-8-hydroxyicosa-5,9,14-trienoate + glutathionate(1-) <-> hepoxilin A3-C in the mitochondrion. RE3521, encoded by HGNC:16906 or HGNC:4643 or HGNC:7061.
- (5Z,9E,14Z)-(8xi,11R,12S)-11,12-epoxy-8-hydroxyicosa-5,9,14-trienoate + glutathionate(1-) <-> hepoxilin A3-C in the endoplasmic reticulum. RE3521, encoded by HGNC:7061 or HGNC:7063 or HGNC:7064.
- (5Z,9E,14Z)-(8xi,11R,12S)-11,12-epoxy-8-hydroxyicosa-5,9,14-trienoate + glutathionate(1-) <-> hepoxilin A3-C in the peroxisome. RE3521, encoded by HGNC:16906.

Subsystem: Arachidonic acid metabolism